One subsystem of Lactobacillus delbrueckii subsp. delbrueckii strain KACC 13439 (Tjmoutinho/Lactobacillus), a genome-scale metabolic model of Lactobacillus delbrueckii subsp. delbrueckii: 4 reactions and 3 genes.
The model file names no subsystems; reactions are grouped by the subsystem or pathway that their identifiers have in BiGG, VMH, KEGG or MetaCyc, so a group may be only a fragment of its pathway.

1. rxn04779, EC 3.5.4.-
   H2O + H+ + Cyromazine <=> NH3 + N-Cyclopropylammeline  (cytosol)
   Genes: 83684_._4_._peg_._295

2. rxn04780, EC 3.5.4.-
   H2O + H+ + N-Cyclopropylammeline <=> NH3 + N-Cyclopropylammelide  (cytosol)
   Genes: 83684_._4_._peg_._295

3. rxn04781, EC 3.5.4.-
   H2O + H+ + N-Cyclopropylammelide <=> Cyanuric acid + Cyclopropylamine  (cytosol)
   Genes: 83684_._4_._peg_._295

4. biuret amidohydrolase, EC 3.5.1.84
   H2O + Biuret <=> NH3 + Allophanate  (cytosol)
   Genes: 83684_._4_._peg_._698 or 83684_._4_._peg_._92

Subsystem: Atrazine degradation